Lactobacillus harbinensis DSM 16991 (Tjmoutinho/Lactobacillus): Anthocyanin biosynthesis
Organism: Schleiferilactobacillus harbinensis DSM 16991
6 reactions and 1 gene.
The model file names no subsystems; reactions are grouped by the subsystem or pathway that their identifiers have in BiGG, VMH, KEGG or MetaCyc, so a group may be only a fragment of its pathway.

- 4-Coumaroyl-CoA + Pelargonin <-> CoA + Pelargonidin 3-O-beta-D-glucoside 5-O-(6-coumaroyl-beta-D-glucoside) in the cytosol. hydroxycinnamoyl-CoA:anthocyanidin 3,5-diglucoside 5-O-glucoside-6'''-O-hydroxycinnamoyltransferase (EC 2.3.1.153), encoded by 1122147_._4_._peg_._2177.
- Caffeoyl-CoA + Cyanin <-> CoA + Cyanidin 3-glucoside 5-caffeoylglucoside in the cytosol. hydroxycinnamoyl-CoA:anthocyanidin 3,5-diglucoside 5-O-glucoside-6'''-O-hydroxycinnamoyltransferase (EC 2.3.1.153), encoded by 1122147_._4_._peg_._2177.
- Caffeoyl-CoA + Delphin <-> CoA + Delphinidin 3-glucoside 5-caffoyl-glucoside in the cytosol. hydroxycinnamoyl-CoA:anthocyanidin 3,5-diglucoside 5-O-glucoside-6'''-O-hydroxycinnamoyltransferase (EC 2.3.1.153), encoded by 1122147_._4_._peg_._2177.
- 4-Coumaroyl-CoA + Delphin <-> CoA + Delphinidin 3-O-beta-D-glucoside 5-O-(6-coumaroyl-beta-D-glucoside) in the cytosol. hydroxycinnamoyl-CoA:anthocyanidin 3,5-diglucoside 5-O-glucoside-6'''-O-hydroxycinnamoyltransferase (EC 2.3.1.153), encoded by 1122147_._4_._peg_._2177.
- Caffeoyl-CoA + Pelargonin <-> CoA + Pelargonidin 3-glucoside 5-caffeoylglucoside in the cytosol. hydroxycinnamoyl-CoA:anthocyanidin 3,5-diglucoside 5-O-glucoside-6'''-O-hydroxycinnamoyltransferase (EC 2.3.1.153), encoded by 1122147_._4_._peg_._2177.
- 4-Coumaroyl-CoA + Cyanin <-> CoA + Cyanidin 3-O-beta-D-glucoside 5-O-(6-coumaroyl-beta-D-glucoside) in the cytosol. hydroxycinnamoyl-CoA:anthocyanidin 3,5-diglucoside 5-O-glucoside-6'''-O-hydroxycinnamoyltransferase (EC 2.3.1.153), encoded by 1122147_._4_._peg_._2177.